# Amino sugar and nucleotide sugar metabolism - Colwellia sp. Arc7-635
KEGG pathway cov00520
Organism: Colwellia sp. Arc7-635 (Prokaryotes > Bacteria > other Gammaproteobacteria > Colwellia)
The steps and any description are KEGG's general ones. This genome's genes are matched to them by orthology.
Class: Metabolism > Glycan biosynthesis and metabolism

## UDP-MurNAc biosynthesis, Fru-6P => UDP-MurNAc (module M00995, complete in this genome)
1. D-Fructose 6-phosphate => D-Glucosamine 6-phosphate. L-Glutamine + D-Fructose 6-phosphate <=> L-Glutamate + D-Glucosamine 6-phosphate (R00768, EC 2.6.1.16). Catalysed by glutamine---fructose-6-phosphate transaminase (isomerizing): glmS (EKO29_20205).
2. D-Glucosamine 6-phosphate <=> alpha-D-Glucosamine 1-phosphate. alpha-D-Glucosamine 1-phosphate <=> D-Glucosamine 6-phosphate (R02060, EC 5.4.2.10). Catalysed by phosphoglucosamine mutase: EKO29_06370.
3. alpha-D-Glucosamine 1-phosphate => N-Acetyl-alpha-D-glucosamine 1-phosphate. Acetyl-CoA + alpha-D-Glucosamine 1-phosphate <=> CoA + N-Acetyl-alpha-D-glucosamine 1-phosphate (R05332, EC 2.3.1.157). Catalysed by bifunctional UDP-N-acetylglucosamine pyrophosphorylase / glucosamine-1-phosphate N-acetyltransferase: glmU (EKO29_20215).
4. N-Acetyl-alpha-D-glucosamine 1-phosphate => UDP-N-acetyl-alpha-D-glucosamine. UTP + N-Acetyl-alpha-D-glucosamine 1-phosphate <=> Diphosphate + UDP-N-acetyl-alpha-D-glucosamine (R00416, EC 2.7.7.23). Catalysed by bifunctional UDP-N-acetylglucosamine pyrophosphorylase / glucosamine-1-phosphate N-acetyltransferase: glmU.
5. UDP-N-acetyl-alpha-D-glucosamine => UDP-N-acetyl-3-(1-carboxyvinyl)-D-glucosamine. Phosphoenolpyruvate + UDP-N-acetyl-alpha-D-glucosamine <=> UDP-N-acetyl-3-(1-carboxyvinyl)-D-glucosamine + Orthophosphate (R00660, EC 2.5.1.7). Catalysed by UDP-N-acetylglucosamine 1-carboxyvinyltransferase: murA (EKO29_18480).
6. UDP-N-acetyl-3-(1-carboxyvinyl)-D-glucosamine => UDP-N-acetylmuramate. UDP-N-acetylmuramate + NAD+ <=> UDP-N-acetyl-3-(1-carboxyvinyl)-D-glucosamine + NADH + H+ (R03191, EC 1.3.1.98). Catalysed by UDP-N-acetylmuramate dehydrogenase: EKO29_01250. Alternatively: UDP-N-acetylmuramate + NADP+ <=> UDP-N-acetyl-3-(1-carboxyvinyl)-D-glucosamine + NADPH + H+ (R03192, EC 1.3.1.98). Catalysed by UDP-N-acetylmuramate dehydrogenase: EKO29_01250.

## UDP-MurNAc biosynthesis, anhMurNAc => UDP-MurNAc (module M00996, complete in this genome)
1. 1,6-Anhydro-N-acetyl-beta-muramate => N-Acetylmuramic acid 6-phosphate. ATP + 1,6-Anhydro-N-acetyl-beta-muramate + H2O <=> ADP + N-Acetylmuramic acid 6-phosphate (R12755, EC 2.7.1.170). Catalysed by anhydro-N-acetylmuramic acid kinase: EKO29_18790.
2. N-Acetylmuramic acid 6-phosphate => N-Acetylmuramate. N-Acetylmuramic acid 6-phosphate + H2O <=> N-Acetylmuramate + Orthophosphate (R11785, EC 3.1.3.105). Catalysed by N-acetyl-D-muramate 6-phosphate phosphatase: EKO29_10960.
3. N-Acetylmuramate => N-Acetylmuramic acid alpha-1-phosphate. N-Acetylmuramate + ATP <=> N-Acetylmuramic acid alpha-1-phosphate + ADP (R11024, EC 2.7.1.221). Catalysed by N-acetylmuramate 1-kinase: EKO29_03810.
4. N-Acetylmuramic acid alpha-1-phosphate => UDP-N-acetylmuramate. N-Acetylmuramic acid alpha-1-phosphate + UTP <=> UDP-N-acetylmuramate + Diphosphate (R11025, EC 2.7.7.99). Catalysed by N-acetyl-alpha-D-muramate 1-phosphate uridylyltransferase: EKO29_03815.

## UDP-Glc biosynthesis, Glc => UDP-Glc (module M00549, complete in this genome)
1. alpha-D-Glucose => alpha-D-Glucose 6-phosphate. ATP + alpha-D-Glucose <=> ADP + alpha-D-Glucose 6-phosphate (R01786, EC 2.7.1.2). Catalysed by glucokinase: EKO29_10770.
2. alpha-D-Glucose 6-phosphate <=> D-Glucose 1-phosphate. D-Glucose 1-phosphate <=> alpha-D-Glucose 6-phosphate (R00959, EC 5.4.2.2). Catalysed by phosphoglucomutase: EKO29_05605.
3. D-Glucose 1-phosphate <=> UDP-glucose. UTP + D-Glucose 1-phosphate <=> Diphosphate + UDP-glucose (R00289, EC 2.7.7.9). Catalysed by UTP--glucose-1-phosphate uridylyltransferase: galU (EKO29_16520).

## Further reactions
- UDP-glucose <=> UDP-alpha-D-galactose (R00291, EC 5.1.3.2). Catalysed by UDP-glucose 4-epimerase: galE (EKO29_16485).
- UDP-N-acetyl-alpha-D-glucosamine <=> UDP-N-acetyl-D-galactosamine (R00418, EC 5.1.3.7). Catalysed by UDP-N-acetylglucosamine/UDP-N-acetyl-alpha-D-glucosaminouronate 4-epimerase: tviC (EKO29_16640).
- UDP-N-acetyl-alpha-D-glucosamine <=> UDP-N-acetyl-D-mannosamine (R00420, EC 5.1.3.14). Catalysed by UDP-N-acetylglucosamine 2-epimerase (non-hydrolysing): EKO29_01675, EKO29_16620.
- N-Acetyl-D-glucosamine => N-Acetyl-alpha-D-glucosamine 1-phosphate. N-Acetyl-D-glucosamine + ATP <=> N-Acetyl-alpha-D-glucosamine 1-phosphate + ADP (R08968, EC 2.7.1.162, 2.7.1.-). Catalysed by N-acetylmuramate 1-kinase: EKO29_03810.
- Chitobiose => N-Acetyl-D-glucosamine. Chitobiose + H2O <=> 2 N-Acetyl-D-glucosamine (R00022, EC 3.2.1.52). Catalysed by beta-N-acetylhexosaminidase: EKO29_06045.
- alpha-D-Glucose 6-phosphate <=> beta-D-Fructose 6-phosphate (R02740, EC 5.3.1.9). Catalysed by glucose-6-phosphate isomerase: EKO29_06280, EKO29_16515, EKO29_05875.
- alpha-D-Glucose 6-phosphate <=> D-Fructose 6-phosphate (R13199, EC 5.3.1.9). Catalysed by glucose-6-phosphate isomerase: EKO29_06280, EKO29_16515, EKO29_05875.
- D-Fructose => D-Fructose 6-phosphate. ATP + D-Fructose <=> ADP + D-Fructose 6-phosphate (R00760, EC 2.7.1.4). Catalysed by fructokinase: EKO29_06295.

## Other genes on the map
- EKO29_16615: UDP-N-acetyl-D-mannosamine dehydrogenase [K02472; EC 1.1.1.336]
- tviB (EKO29_16645): Vi polysaccharide biosynthesis UDP-N-acetylglucosamine C-6 dehydrogenase TviB [K02474; EC 1.1.1.136, 1.1.1.-]
- pseB (EKO29_16610): UDP-N-acetylglucosamine 4,6-dehydratase (inverting) [K15894; EC 4.2.1.115]
- pseG (EKO29_16595): UDP-2,4-diacetamido-2,4, 6-trideoxy-beta-L-altropyranose hydrolase [K15897; EC 3.6.1.57]
- pseF (EKO29_16600): pseudaminic acid cytidylyltransferase [K15899; EC 2.7.7.81]
- EKO29_16880: acylneuraminate cytidylyltransferase family protein [K18431; EC 2.7.7.82]

## Modules complete in this genome
- UDP-Glc biosynthesis, Glc => UDP-Glc (M00549)
- UDP-GlcNAc biosynthesis, prokaryotes, Fru-6P => UDP-GlcNAc (M00909)
- UDP-MurNAc biosynthesis, Fru-6P => UDP-MurNAc (M00995)
- UDP-MurNAc biosynthesis, anhMurNAc => UDP-MurNAc (M00996)
